Cell Envelope Biosynthesis, Cellulose Metabolism in an organism or community that the file does not name
Subsystem of SRR9222296.asm1 (Gibbons-Lab/2021_microbiome_course_data), a genome-scale metabolic model of an organism or community that the file does not name. It holds 3 reactions and 1 gene.
The model file names no subsystems; reactions are grouped by the subsystem or pathway that their identifiers have in BiGG, VMH, KEGG or MetaCyc, so a group may be only a fragment of its pathway.

1. Cellulose synthase  UDP forming (CELLS)
   H2O [cytosol] + 4 UDPglucose [cytosol] -> Cellulose (n=4 repeating units) [periplasm] + 4 H+ [cytosol] + 4 UDP [cytosol]

2. Endo 1 4 D glucanase cellolose (CELASEpp)
   Cellulose (n=4 repeating units) + H2O -> 2 Cellobiose  (periplasm)

3. Beta glucosidase  periplasmic (BGLApp)
   Cellobiose + H2O -> 2 D-Glucose  (periplasm)
   Genes: k79_73_146